Retinol metabolism in Ligilactobacillus ruminis
Subsystem of Lactobacillus ruminis strain UBA626 (Tjmoutinho/Lactobacillus), a genome-scale metabolic model of Ligilactobacillus ruminis. It holds 4 reactions and 3 genes.
The model file names no subsystems; reactions are grouped by the subsystem or pathway that their identifiers have in BiGG, VMH, KEGG or MetaCyc, so a group may be only a fragment of its pathway.

1. Palmitoyl-CoA:retinol O-acyltransferase, EC 2.3.1.76
   Palmitoyl-CoA + Retinol <=> CoA + Retinol palmitate  (cytosol)
   Genes: 1623_._17_._peg_._218

2. Acyl-CoA:retinol O-acyltransferase, EC 2.3.1.76
   Retinol + Acyl-CoA <=> CoA + H+ + Retinyl ester  (cytosol)
   Genes: 1623_._17_._peg_._218

3. Retinol:NAD+ oxidoreductase, EC 1.1.1.1, 1.1.1.105
   NAD + Retinol <=> NADH + H+ + Retinal  (cytosol)
   Genes: 1623_._17_._peg_._656 or 1623_._17_._peg_._690

4. Palmitoyl-CoA:retinol O-acyltransferase, EC 2.3.1.76
   Palmitoyl-CoA + 11-cis-Retinol <=> CoA + 11-cis-Retinyl palmitate  (cytosol)
   Genes: 1623_._17_._peg_._218

Genes: 1623_._17_._peg_._218, 1623_._17_._peg_._656, 1623_._17_._peg_._690